beta-Alanine metabolism in Peptostreptococcaceae bacterium VA2
Subsystem of 1476973.0 (lanl/friendlyNets), a genome-scale metabolic model of Peptostreptococcaceae bacterium VA2. It holds 3 reactions and 3 genes.
The model file names no subsystems; reactions are grouped by the subsystem or pathway that their identifiers have in BiGG, VMH, KEGG or MetaCyc, so a group may be only a fragment of its pathway.

1. L-aspartate 1-carboxy-lyase (beta-alanine-forming) (rxn00346_c0), EC 4.1.1.11, 4.1.1.15
   L-Aspartate + H+ -> beta-Alanine + CO2  (cytosol)
   Genes: MCT4583802.1

2. 3-aminopropanal:NAD+ oxidoreductase (rxn00653_c0), EC 1.2.1.-, 1.2.1.19, 1.2.1.3
   NADH + 2 H+ + beta-Alanine <-> 3-Aminopropanal + H2O + NAD  (cytosol)
   Genes: MCT4586095.1

3. (R)-Pantoate:beta-alanine ligase (AMP-forming) (rxn01791_c0), EC 6.3.2.1
   Pantoate + ATP + beta-Alanine -> PPi + AMP + 2 H+ + PAN  (cytosol)
   Genes: MCT4583801.1